One subsystem of 2572075.3 (emmamglass/Bacterial_Pathogens_GENRE_Database), a genome-scale metabolic model of Campylobacter jejuni: 7 reactions and 6 genes.
The model file names no subsystems; reactions are grouped by the subsystem or pathway that their identifiers have in BiGG, VMH, KEGG or MetaCyc, so a group may be only a fragment of its pathway.
The model names genes by KEGG entries, such as exm:U719_10860. These are probably homologs, not this organism's own genes.

- L-Methionyl-tRNA + 10-Formyltetrahydrofolate <-> N-Formylmethionyl-tRNA + H+ + Tetrahydrofolate in the cytosol. 10-Formyltetrahydrofolate:L-methionyl-tRNA N-formyltransferase (EC 2.1.2.9), encoded by exm:U719_10860 or cje:Cj0098.
- N-Formyl-GAR + 2 H+ + Tetrahydrofolate <-> 5-10-Methenyltetrahydrofolate + GAR + H2O in the cytosol. N2-Formyl-N1-(5-phospho-D-ribosyl)glycinamide formyltransferase (EC 2.1.2.2), encoded by cji:CJSA_0177.
- H+ + 10-Formyltetrahydrofolate <-> H2O + 5-10-Methenyltetrahydrofolate in the cytosol. Methenyltetrahydrofolate Cyclohydrolase (EC 3.5.4.9), encoded by cjj:CJJ81176_0871 or pbk:Back11_04660.
- NADPH + 5-10-Methenyltetrahydrofolate <-> NADP + 5-10-Methylenetetrahydrofolate in the cytosol. Methylenetetrahydrofolate Dehydrogenase (Nadp+) (EC 1.5.1.5), encoded by cjj:CJJ81176_0871 or pbk:Back11_04660.
- 5-10-Methylenetetrahydrofolate + NADH + H+ <-> 5-Methyltetrahydrofolate + NAD in the cytosol. 5-Methyltetrahydrofolate:Nad+ Oxidoreductase (EC 1.5.1.20), encoded by cje:Cj1202.
- NADPH + H+ + 5-10-Methylenetetrahydrofolate <-> NADP + 5-Methyltetrahydrofolate in the cytosol. 5,10-methylenetetrahydrofolate reductase (FADH)-(NADP) (EC 1.5.1.20), encoded by cje:Cj1202.
- 2 NADPH + 2 H+ + Folate <-> 2 NADP + Tetrahydrofolate in the cytosol. 5,6,7,8-Tetrahydrofolate:Nadp+ Oxidoreductase (EC 1.5.1.3), no gene assigned.

Subsystem: One carbon pool by folate